SRR9274983.asm1 (Gibbons-Lab/2021_microbiome_course_data): Fatty acid activation
Organism: an organism or community that the file does not name
7 reactions and 6 genes.
The model file names no subsystems; reactions are grouped by the subsystem or pathway that their identifiers have in BiGG, VMH, KEGG or MetaCyc, so a group may be only a fragment of its pathway.

1. Fatty acid  CoA ligase  hexadecanoate, EC 6.2.1.3
   ATP + Coenzyme A + Hexadecanoate (n-C16:0) => AMP + Palmitoyl-CoA (n-C16:0CoA) + Diphosphate  (cytosol)
   Genes: k141_108_42 or k141_132_61 or k141_156_25 or k141_64_12 or k141_70_20

2. Fatty acid  CoA ligase  hexadecenoate
   ATP + Coenzyme A + Hexadecenoate (n-C16:1) => AMP + Hexadecenoyl-CoA (n-C16:1CoA) + Diphosphate  (cytosol)
   Genes: k141_108_42 or k141_132_61 or k141_156_25 or k141_64_12 or k141_70_20

3. Fatty acid  CoA ligase  octadecanoate, EC 6.2.1.3
   ATP + Coenzyme A + Octadecanoate (n-C18:0) => AMP + Diphosphate + Stearoyl-CoA (n-C18:0CoA)  (cytosol)
   Genes: k141_108_42 or k141_132_61 or k141_156_25 or k141_64_12 or k141_70_20

4. Fatty acid  CoA ligase  octadecenoate
   ATP + Coenzyme A + Octadecenoate (n-C18:1) => AMP + Octadecenoyl-CoA (n-C18:1CoA) + Diphosphate  (cytosol)
   Genes: k141_108_42 or k141_132_61 or k141_156_25 or k141_173_40 or k141_64_12 or k141_70_20

5. Fatty-acid--CoA ligase
   ATP + Coenzyme A + Vaccenic acid => AMP + Diphosphate + Vaccenyl coenzyme A  (cytosol)
   Genes: k141_108_42 or k141_156_25

6. Linoleic acid:CoA ligase (AMP-forming), EC 6.2.1.3
   ATP + Coenzyme A + Linoleic acid (all cis C18:2) n-6 => AMP + Linoleic coenzyme A + Diphosphate  (cytosol)
   Genes: k141_108_42 or k141_132_61 or k141_156_25 or k141_64_12 or k141_70_20

7. Fatty-acid--CoA ligase (octanoate), EC 6.2.1.3
   ATP + Coenzyme A + Octanoate (n-C8:0) => AMP + Octanoyl-CoA (n-C8:0CoA) + Diphosphate  (cytosol)
   Genes: k141_108_42 or k141_132_61 or k141_156_25 or k141_64_12 or k141_70_20